Genome-scale model of Yarrowia lipolytica W29 (yhong075-sketch/iyali26_gem): Arachidonic acid metabolism
Organism: Yarrowia lipolytica
6 reactions and 1 gene.

- H2O + leukotriene A4 <-> (5S,6S)-di-HETE in the cytoplasm. leukotriene A4 hydrolase (EC 3.3.2.10, 3.4.11.-), encoded by COBRAProtein477 [YALI1F00472g].
- H2O + leukotriene A4 <-> (5S,6S)-di-HETE in the nucleus. leukotriene A4 hydrolase (EC 3.3.2.10, 3.4.11.-), encoded by COBRAProtein477 [YALI1F00472g].
- H2O + leukotriene A4 <-> Delta(6)-trans,Delta(8)-cis-leukotriene B4 in the cytoplasm. leukotriene A4 hydrolase (EC 3.3.2.10, 3.4.11.-), encoded by COBRAProtein477 [YALI1F00472g].
- H2O + leukotriene A4 <-> Delta(6)-trans,Delta(8)-cis-leukotriene B4 in the nucleus. leukotriene A4 hydrolase (EC 3.3.2.10, 3.4.11.-), encoded by COBRAProtein477 [YALI1F00472g].
- H2O + leukotriene A4 <-> leukotriene B4 in the cytoplasm. leukotriene A4 hydrolase (EC 3.3.2.6, 3.3.2.10, 3.4.11.-), encoded by COBRAProtein477 [YALI1F00472g].
- H2O + leukotriene A4 <-> leukotriene B4 in the nucleus. leukotriene A4 hydrolase (EC 3.3.2.6, 3.3.2.10, 3.4.11.-), encoded by COBRAProtein477 [YALI1F00472g].